A KEGG organism pathway
Organism: Chlamydia muridarum Nigg (Prokaryotes > Bacteria > Chlamydiota > Chlamydia)
The steps and any description are KEGG's general ones. This genome's genes are matched to them by orthology.

[Reaction sequence 1]
1) Acetyl-[acyl-carrier protein] + Malonyl-[acyl-carrier protein] => Acetoacetyl-[acp]. Acetyl-[acyl-carrier protein] + Malonyl-[acyl-carrier protein] <=> Acetoacetyl-[acp] + CO2 + Acyl-carrier protein (R04355, EC 2.3.1.179). Catalysed by 3-oxoacyl-[acyl-carrier-protein] synthase II: fabF (TC_0151).
2) Acetoacetyl-[acp] => (3R)-3-Hydroxybutanoyl-[acyl-carrier protein]. (3R)-3-Hydroxybutanoyl-[acyl-carrier protein] + NADP+ <=> Acetoacetyl-[acp] + NADPH + H+ (R04533, EC 1.1.1.100). Catalysed by 3-oxoacyl-[acyl-carrier protein] reductase: fabG (TC_0508).
3) (3R)-3-Hydroxybutanoyl-[acyl-carrier protein] => But-2-enoyl-[acyl-carrier protein]. (3R)-3-Hydroxybutanoyl-[acyl-carrier protein] <=> But-2-enoyl-[acyl-carrier protein] + H2O (R04428, EC 4.2.1.59). Catalysed by 3-hydroxyacyl-[acyl-carrier-protein] dehydratase: fabZ (TC_0819).
4) But-2-enoyl-[acyl-carrier protein] => Butyryl-[acp]. Butyryl-[acp] + NAD+ <=> But-2-enoyl-[acyl-carrier protein] + NADH + H+ (R04429, EC 1.3.1.9). Catalysed by enoyl-[acyl-carrier protein] reductase I: fabI (TC_0380). Alternatively: Butyryl-[acp] + NADP+ <=> But-2-enoyl-[acyl-carrier protein] + NADPH + H+ (R04430, EC 1.3.1.10). Catalysed by enoyl-[acyl-carrier protein] reductase I: fabI.
5) Butyryl-[acp] + Malonyl-[acyl-carrier protein] => 3-Oxohexanoyl-[acp]. Butyryl-[acp] + Malonyl-[acyl-carrier protein] <=> 3-Oxohexanoyl-[acp] + CO2 + Acyl-carrier protein (R04952, EC 2.3.1.179). Catalysed by 3-oxoacyl-[acyl-carrier-protein] synthase II: fabF.
6) 3-Oxohexanoyl-[acp] => (3R)-3-Hydroxyhexanoyl-[acyl-carrier protein]. (3R)-3-Hydroxyhexanoyl-[acyl-carrier protein] + NADP+ <=> 3-Oxohexanoyl-[acp] + NADPH + H+ (R04953, EC 1.1.1.100). Catalysed by 3-oxoacyl-[acyl-carrier protein] reductase: fabG.
7) (3R)-3-Hydroxyhexanoyl-[acyl-carrier protein] => trans-Hex-2-enoyl-[acp]. (3R)-3-Hydroxyhexanoyl-[acyl-carrier protein] <=> trans-Hex-2-enoyl-[acp] + H2O (R04954, EC 4.2.1.59). Catalysed by 3-hydroxyacyl-[acyl-carrier-protein] dehydratase: fabZ.
8) trans-Hex-2-enoyl-[acp] => Hexanoyl-[acp]. Hexanoyl-[acp] + NAD+ <=> trans-Hex-2-enoyl-[acp] + NADH + H+ (R04955, EC 1.3.1.9). Catalysed by enoyl-[acyl-carrier protein] reductase I: fabI. Alternatively: Hexanoyl-[acp] + NADP+ <=> trans-Hex-2-enoyl-[acp] + NADPH + H+ (R04956, EC 1.3.1.10). Catalysed by enoyl-[acyl-carrier protein] reductase I: fabI.
9) Hexanoyl-[acp] + Malonyl-[acyl-carrier protein] => 3-Oxooctanoyl-[acp]. Hexanoyl-[acp] + Malonyl-[acyl-carrier protein] <=> 3-Oxooctanoyl-[acp] + CO2 + Acyl-carrier protein (R04957, EC 2.3.1.179). Catalysed by 3-oxoacyl-[acyl-carrier-protein] synthase II: fabF.
10) 3-Oxooctanoyl-[acp] => (3R)-3-Hydroxyoctanoyl-[acyl-carrier protein]. (3R)-3-Hydroxyoctanoyl-[acyl-carrier protein] + NADP+ <=> 3-Oxooctanoyl-[acp] + NADPH + H+ (R04536, EC 1.1.1.100). Catalysed by 3-oxoacyl-[acyl-carrier protein] reductase: fabG.
11) (3R)-3-Hydroxyoctanoyl-[acyl-carrier protein] => trans-Oct-2-enoyl-[acp]. (3R)-3-Hydroxyoctanoyl-[acyl-carrier protein] <=> trans-Oct-2-enoyl-[acp] + H2O (R04537, EC 4.2.1.59). Catalysed by 3-hydroxyacyl-[acyl-carrier-protein] dehydratase: fabZ.
12) trans-Oct-2-enoyl-[acp] => Octanoyl-[acp]. Octanoyl-[acp] + NAD+ <=> trans-Oct-2-enoyl-[acp] + NADH + H+ (R04958, EC 1.3.1.9). Catalysed by enoyl-[acyl-carrier protein] reductase I: fabI. Alternatively: Octanoyl-[acp] + NADP+ <=> trans-Oct-2-enoyl-[acp] + NADPH + H+ (R04959, EC 1.3.1.10). Catalysed by enoyl-[acyl-carrier protein] reductase I: fabI.
13) Octanoyl-[acp] + Malonyl-[acyl-carrier protein] => 3-Oxodecanoyl-[acp]. Octanoyl-[acp] + Malonyl-[acyl-carrier protein] <=> 3-Oxodecanoyl-[acp] + CO2 + Acyl-carrier protein (R04960, EC 2.3.1.179). Catalysed by 3-oxoacyl-[acyl-carrier-protein] synthase II: fabF.
14) 3-Oxodecanoyl-[acp] => (3R)-3-Hydroxydecanoyl-[acyl-carrier protein]. (3R)-3-Hydroxydecanoyl-[acyl-carrier protein] + NADP+ <=> 3-Oxodecanoyl-[acp] + NADPH (R04534, EC 1.1.1.100). Catalysed by 3-oxoacyl-[acyl-carrier protein] reductase: fabG.
15) (3R)-3-Hydroxydecanoyl-[acyl-carrier protein] => trans-Dec-2-enoyl-[acp]. (3R)-3-Hydroxydecanoyl-[acyl-carrier protein] <=> trans-Dec-2-enoyl-[acp] + H2O (R04535, EC 4.2.1.59). Catalysed by 3-hydroxyacyl-[acyl-carrier-protein] dehydratase: fabZ.
16) trans-Dec-2-enoyl-[acp] => Decanoyl-[acp]. Decanoyl-[acp] + NAD+ <=> trans-Dec-2-enoyl-[acp] + NADH + H+ (R04961, EC 1.3.1.9). Catalysed by enoyl-[acyl-carrier protein] reductase I: fabI. Alternatively: Decanoyl-[acp] + NADP+ <=> trans-Dec-2-enoyl-[acp] + NADPH + H+ (R04962, EC 1.3.1.10). Catalysed by enoyl-[acyl-carrier protein] reductase I: fabI.
17) Decanoyl-[acp] + Malonyl-[acyl-carrier protein] => 3-Oxododecanoyl-[acp]. Decanoyl-[acp] + Malonyl-[acyl-carrier protein] <=> 3-Oxododecanoyl-[acp] + CO2 + Acyl-carrier protein (R04963, EC 2.3.1.179). Catalysed by 3-oxoacyl-[acyl-carrier-protein] synthase II: fabF.
18) 3-Oxododecanoyl-[acp] => (3R)-3-Hydroxydodecanoyl-[acyl-carrier protein]. (3R)-3-Hydroxydodecanoyl-[acyl-carrier protein] + NADP+ <=> 3-Oxododecanoyl-[acp] + NADPH + H+ (R04964, EC 1.1.1.100). Catalysed by 3-oxoacyl-[acyl-carrier protein] reductase: fabG.
19) (3R)-3-Hydroxydodecanoyl-[acyl-carrier protein] => trans-Dodec-2-enoyl-[acp]. (3R)-3-Hydroxydodecanoyl-[acyl-carrier protein] <=> trans-Dodec-2-enoyl-[acp] + H2O (R04965, EC 4.2.1.59). Catalysed by 3-hydroxyacyl-[acyl-carrier-protein] dehydratase: fabZ.
20) trans-Dodec-2-enoyl-[acp] => Dodecanoyl-[acyl-carrier protein]. Dodecanoyl-[acyl-carrier protein] + NAD+ <=> trans-Dodec-2-enoyl-[acp] + NADH + H+ (R04724, EC 1.3.1.9). Catalysed by enoyl-[acyl-carrier protein] reductase I: fabI. Alternatively: Dodecanoyl-[acyl-carrier protein] + NADP+ <=> trans-Dodec-2-enoyl-[acp] + NADPH + H+ (R04725, EC 1.3.1.10). Catalysed by enoyl-[acyl-carrier protein] reductase I: fabI.
21) Dodecanoyl-[acyl-carrier protein] + Malonyl-[acyl-carrier protein] => 3-Oxotetradecanoyl-[acp]. Dodecanoyl-[acyl-carrier protein] + Malonyl-[acyl-carrier protein] <=> 3-Oxotetradecanoyl-[acp] + CO2 + Acyl-carrier protein (R04726, EC 2.3.1.179). Catalysed by 3-oxoacyl-[acyl-carrier-protein] synthase II: fabF.
22) 3-Oxotetradecanoyl-[acp] => (3R)-3-Hydroxytetradecanoyl-[acyl-carrier protein]. (3R)-3-Hydroxytetradecanoyl-[acyl-carrier protein] + NADP+ <=> 3-Oxotetradecanoyl-[acp] + NADPH + H+ (R04566, EC 1.1.1.100). Catalysed by 3-oxoacyl-[acyl-carrier protein] reductase: fabG.
23) (3R)-3-Hydroxytetradecanoyl-[acyl-carrier protein] => trans-Tetradec-2-enoyl-[acp]. (3R)-3-Hydroxytetradecanoyl-[acyl-carrier protein] <=> trans-Tetradec-2-enoyl-[acp] + H2O (R04568, EC 4.2.1.59). Catalysed by 3-hydroxyacyl-[acyl-carrier-protein] dehydratase: fabZ.
24) trans-Tetradec-2-enoyl-[acp] => Tetradecanoyl-[acp]. Tetradecanoyl-[acp] + NAD+ <=> trans-Tetradec-2-enoyl-[acp] + NADH + H+ (R04966, EC 1.3.1.9). Catalysed by enoyl-[acyl-carrier protein] reductase I: fabI. Alternatively: Tetradecanoyl-[acp] + NADP+ <=> trans-Tetradec-2-enoyl-[acp] + NADPH + H+ (R04967, EC 1.3.1.10). Catalysed by enoyl-[acyl-carrier protein] reductase I: fabI.
25) Tetradecanoyl-[acp] + Malonyl-[acyl-carrier protein] => 3-Oxohexadecanoyl-[acp]. Tetradecanoyl-[acp] + Malonyl-[acyl-carrier protein] <=> 3-Oxohexadecanoyl-[acp] + CO2 + Acyl-carrier protein (R04968, EC 2.3.1.179). Catalysed by 3-oxoacyl-[acyl-carrier-protein] synthase II: fabF.
26) 3-Oxohexadecanoyl-[acp] => (3R)-3-Hydroxypalmitoyl-[acyl-carrier protein]. (3R)-3-Hydroxypalmitoyl-[acyl-carrier protein] + NADP+ <=> 3-Oxohexadecanoyl-[acp] + NADPH + H+ (R04543, EC 1.1.1.100). Catalysed by 3-oxoacyl-[acyl-carrier protein] reductase: fabG.
27) (3R)-3-Hydroxypalmitoyl-[acyl-carrier protein] => trans-Hexadec-2-enoyl-[acp]. (3R)-3-Hydroxypalmitoyl-[acyl-carrier protein] <=> trans-Hexadec-2-enoyl-[acp] + H2O (R04544, EC 4.2.1.59). Catalysed by 3-hydroxyacyl-[acyl-carrier-protein] dehydratase: fabZ.
28) trans-Hexadec-2-enoyl-[acp] => Hexadecanoyl-[acp]. Hexadecanoyl-[acp] + NAD+ <=> trans-Hexadec-2-enoyl-[acp] + NADH + H+ (R04969, EC 1.3.1.9). Catalysed by enoyl-[acyl-carrier protein] reductase I: fabI. Alternatively: Hexadecanoyl-[acp] + NADP+ <=> trans-Hexadec-2-enoyl-[acp] + NADPH + H+ (R04970, EC 1.3.1.10). Catalysed by enoyl-[acyl-carrier protein] reductase I: fabI.

[Reaction sequence 2 (genes listed for only part of it)]
1) Acetyl-CoA => Malonyl-CoA. ATP + Acetyl-CoA + HCO3- <=> ADP + Orthophosphate + Malonyl-CoA (R00742, EC 6.4.1.2). Catalysed by acetyl-CoA carboxylase, biotin carboxylase subunit: accC (TC_0400); acetyl-CoA carboxylase carboxyl transferase subunit alpha: accA (TC_0536); acetyl-CoA carboxylase carboxyl transferase subunit beta: accD (TC_0566); acetyl-CoA carboxylase biotin carboxyl carrier protein: accB (TC_0399).
2) Malonyl-CoA => Malonyl-[acyl-carrier protein]. Malonyl-CoA + Acyl-carrier protein <=> CoA + Malonyl-[acyl-carrier protein] (R01626, EC 2.3.1.39). Catalysed by [acyl-carrier-protein] S-malonyltransferase: fabD (TC_0509).
3) From the substrate of step 1: Acetyl-CoA => Acetyl-[acyl-carrier protein]. Reaction R01624. No gene is listed for this step.
4) Acetyl-[acyl-carrier protein] + Malonyl-[acyl-carrier protein] => Acetoacetyl-[acp]. Reaction R04355 (fabF), as in step 1 of reaction sequence 1.
Alternative to steps 3-4: Acetyl-CoA + Malonyl-[acyl-carrier protein] => Acetoacetyl-[acp]. Acetyl-CoA + Malonyl-[acyl-carrier protein] <=> Acetoacetyl-[acp] + CoA + CO2 (R10707, EC 2.3.1.180). Catalysed by 3-oxoacyl-[acyl-carrier-protein] synthase III: fabH (TC_0510).

[Further reactions]
Hexadecanoyl-[acp] => 3-Oxostearoyl-[acp]. Hexadecanoyl-[acp] + Malonyl-[acyl-carrier protein] <=> 3-Oxostearoyl-[acp] + Acyl-carrier protein + CO2 (R07762, EC 2.3.1.179). Catalysed by 3-oxoacyl-[acyl-carrier-protein] synthase II: fabF.
3-Oxostearoyl-[acp] => (3R)-3-Hydroxyoctadecanoyl-[acyl-carrier protein]. 3-Oxostearoyl-[acp] + NADPH + H+ <=> (3R)-3-Hydroxyoctadecanoyl-[acyl-carrier protein] + NADP+ (R07763, EC 1.1.1.100). Catalysed by 3-oxoacyl-[acyl-carrier protein] reductase: fabG.
(3R)-3-Hydroxyoctadecanoyl-[acyl-carrier protein] => (2E)-Octadecenoyl-[acp]. (3R)-3-Hydroxyoctadecanoyl-[acyl-carrier protein] <=> (2E)-Octadecenoyl-[acp] + H2O (R07764, EC 2.3.1.-, 4.2.1.-). Catalysed by 3-hydroxyacyl-[acyl-carrier-protein] dehydratase: fabZ.
(2E)-Octadecenoyl-[acp] => Octadecanoyl-[acyl-carrier protein]. (2E)-Octadecenoyl-[acp] + NADH + H+ <=> Octadecanoyl-[acyl-carrier protein] + NAD+ (R07765, EC 1.3.1.9). Catalysed by enoyl-[acyl-carrier protein] reductase I: fabI.

Name of this pathway: Fatty acid metabolism - Chlamydia muridarum Nigg
KEGG pathway cmu01212
Class: Pathway map

[Modules complete in this genome]
Fatty acid biosynthesis, initiation (M00082)
Fatty acid biosynthesis, elongation (M00083)

[Related pathways]
Citrate cycle (TCA cycle)
